AGORA2 Escherichia coli DEC9D: Pentose and glucuronate interconversions
Organism: Escherichia coli DEC9D
32 reactions and 50 genes.

1. 2-dehydro-3-deoxy-D-pentonate aldolase (2DDPENGAL)
   2-Dehydro-3-deoxy-L-pentonate <=> glycolaldehyde + Pyruvate  (cytosol)
   Genes: WP_001198699.1

2. 2-Dehydro-3-deoxy-D-fuconate glycolaldehyde (DHDOFGA)
   2-Dehydro-3-deoxy-D-fuconate <=> (R)-lactaldehyde + Pyruvate  (cytosol)
   Genes: WP_001198699.1

3. lacaldehyde reductase (R-propane-1,2-diol forming) (LCARR), EC 1.1.1.77
   H+ + (R)-lactaldehyde + NADH <=> (R)-propane-1,2-diol + NAD+  (cytosol)
   Genes: WP_000013588.1 or BD26_RS09415 or WP_000009270.1

4. Lacaldehyde reductase (R-propane-1,2-diol forming), NADPH (LCARRy), EC 1.1.1.21
   H+ + (R)-lactaldehyde + NADPH <=> (R)-propane-1,2-diol + NADP+  (cytosol)
   Genes: WP_001058807.1

5. arabinose-5-phosphate isomerase (A5PISO), EC 5.3.1.13
   D-ribulose 5-phosphate(2-) <=> D-Arabinose 5-phosphate  (cytosol)
   Genes: (BD26_RS09320 or BD26_RS07000) or BD26_RS09165

6. ATP:D-arabinose 5-phosphotransferase (ARABDPT)
   D-Arabinose + ATP <=> ADP + D-Arabinose 5-phosphate + H+  (cytosol)
   Genes: BD26_RS04560

7. L-Arabitol:NAD+ 1-oxidoreductase (ABTLOR)
   L-arabinitol + NAD+ <=> L-arabinose + H+ + NADH  (cytosol)
   Genes: WP_001058807.1

8. L-arabinitol:NADP oxidoreductase (ABTOXy), EC 1.1.1.21
   L-arabinitol + NADP+ <=> L-arabinose + H+ + NADPH  (cytosol)
   Genes: WP_001058807.1

9. L-arabinose isomerase (ARAI), EC 5.3.1.4
   L-arabinose <=> L-Ribulose  (cytosol)
   Genes: (BD26_RS00025 or WP_000151734.1) or (WP_001170683.1 or BD26_RS16300 or BD26_RS13715)

10. altronate hydrolase (ALTRH), EC 4.2.1.7
   D-Altronate => 2-Dehydro-3-deoxy-D-gluconate + H2O  (cytosol)
   Genes: BD26_RS07540 or WP_001199376.1

11. 2-dehydro-3-deoxygluconokinase (DDGLK), EC 2.7.1.178, 2.7.1.45
   2-Dehydro-3-deoxy-D-gluconate + ATP => 2-Dehydro-3-deoxy-D-gluconate 6-phosphate + ADP + H+  (cytosol)
   Genes: BD26_RS05460

12. 2-deoxy-D-gluconate 3-dehydrogenase (DGC3D2)
   2-Dehydro-3-deoxy-D-gluconate + NAD+ <=> 2,5-Diketo-3-deoxy-D-gluconate + H+ + NADH  (cytosol)
   Genes: WP_000603508.1 or BD26_RS09170

13. 2-deoxy-D-gluconate 3-dehydrogenase (DOGDH)
   2-Deoxy-D-gluconate + NAD+ <=> 3-Dehydro-2-deoxy-D-gluconate + H+ + NADH  (cytosol)
   Genes: BD26_RS09170 or WP_000603508.1

14. D ribose aldose ketose isomerase (DRIBI)
   D-ribose <=> D-ribulose  (cytosol)
   Genes: BD26_RS17865

15. L-Galactono-1,4-lactone:oxygen 3-oxidoreductase (GLACOR)
   L-Galactono-1,4-lactone + O2 <=> L-ascorbate + Hydrogen peroxide + H+  (cytosol)
   Genes: WP_000853970.1

16. D-Galactono-1,4-lactone hydroxyacylhydrolase (GLHAH)
   gamma-D-Galactonolactone + H2O <=> D-Galactonate + H+  (cytosol)
   Genes: WP_000635545.1

17. ATP:D-galacturonate 1-phosphotransferase (GLRNTPT)
   ATP + D-Galacturonate <=> ADP + D-Galacturonate 1-phosphate  (cytosol)
   Genes: WP_001295424.1

18. glucuronate isomerase (D-glucuronate) (GUI1), EC 5.3.1.12
   D-glucuronate <=> D-Fructuronate  (cytosol)
   Genes: BD26_RS07535 or WP_000187442.1

19. Mannonate oxidoreductase (MANAO), EC 1.1.1.57
   D-Mannonate + NAD+ <=> D-Fructuronate + H+ + NADH  (cytosol)
   Genes: (WP_000527746.1 or WP_000848223.1 or BD26_RS16645 or BD26_RS00745) or WP_000208201.1

20. glucuronate isomerase (D-galacturonate) (GUI2), EC 5.3.1.12
   D-Galacturonate <=> D-Tagaturonate  (cytosol)
   Genes: BD26_RS07535 or WP_000187442.1

21. tagaturonate reductase (TAGURr), EC 1.1.1.58
   D-Altronate + NAD+ <=> H+ + NADH + D-Tagaturonate  (cytosol)
   Genes: WP_000854613.1 or BD26_RS16780

22. 3-keto-L-gulonate 6-phosphate decarboxylase (KG6PDC), EC 4.1.1.85
   3-keto-L-gulonate-6-phosphate + H+ => CO2 + L-Xylulose 5-phosphate  (cytosol)
   Genes: BD26_RS01310

23. L-ribulose-5-phosphate 3-epimerase (RB5PE), EC 5.1.3.22, 5.-.-.-
   L-Ribulose 5-phosphate <=> L-Xylulose 5-phosphate  (cytosol)
   Genes: 868178.3.4238_38.peg or 868178.3.5286_37.peg

24. D-mannonate hydrolyase (MNNH), EC 4.2.1.8
   D-Mannonate => 2-Dehydro-3-deoxy-D-gluconate + H2O  (cytosol)
   Genes: BD26_RS00750 or WP_000438591.1

25. ATP:D-ribulose-5-phosphate 1-phosphotransferase (PRKIN), EC 2.7.1.19
   ATP + D-ribulose 5-phosphate(2-) <=> ADP + H+ + D-Ribulose 1,5-bisphosphate  (cytosol)
   Genes: WP_001274680.1 or BD26_RS00380

26. L-ribulose-phosphate 4-epimerase (RBP4E), EC 5.1.3.4
   L-Ribulose 5-phosphate <=> D-xylulose 5-phosphate(2-)  (cytosol)
   Genes: BD26_RS00030 or WP_000888666.1

27. Rhamnulokinase (RMK2), EC 2.7.1.5
   ATP + L-xylulose <=> ADP + H+ + L-Xylulose 1-phosphate  (cytosol)
   Genes: BD26_RS03465 or WP_000144043.1

28. UDP-glucose 4,6-hydro-lyase (UDP-4-dehydro-6-deoxy-D-glucose-forming) (UDPG46HL)
   UDPglucose <=> H2O + UDP-4-dehydro-6-deoxy-D-glucose  (cytosol)
   Genes: WP_000438591.1 or BD26_RS00750

29. UDPglucoseNAD+ oxidoreductase (UDPGDr), EC 1.1.1.22
   H2O + 2 NAD+ + UDPglucose <=> 3 H+ + 2 NADH + UDP-D-glucuronate  (cytosol)
   Genes: WP_000704883.1 or BD26_RS13805

30. xylose isomerase (XYLI1), EC 5.3.1.5
   aldehydo-D-xylose <=> D-xylulose  (cytosol)
   Genes: (BD26_RS05215 or WP_001149582.1) or (BD26_RS02625 or WP_000790012.1)

31. 3-Dehydro-L-gulonate:NAD+ 2-oxidoreductase (3DGUR), EC 1.1.1.130
   3-dehydro-L-gulonate + NADP+ <=> (4R,5S)-4,5,6-trihydroxy-2,3-dioxohexanoate + H+ + NADPH  (cytosol)
   Genes: BD26_RS05170 or BD26_RS05170

32. 2,3 dioxo-L-gulonate reductase (DOGULNR), EC 1.1.1.-
   (4R,5S)-4,5,6-trihydroxy-2,3-dioxohexanoate + H+ + NADH => 3-dehydro-L-gulonate + NAD+  (cytosol)
   Genes: BD26_RS05170 or BD26_RS05170